halo_metacycmodel_100 (Halo-GEM): biotin-carboxyl carrier protein assembly
Organism: an organism that the file does not name
3 reactions and 4 genes.

reaction | equation | compartment | EC | gene rule | PMID
BIOTINLIG-RXN: biotin--[acetyl-CoA carboxylase] synthetase;biotin-[acetyl-CoA-carboxylase] ligase | ATP + 3-methylcrotonoyl-CoA-carboxylase-lysine + biotin -> AMP + BCCP-biotin-L-lysine + diphosphate + H+ | system | 6.3.4.15 | TD01GL000171 | -
RXN0-5055: acetyl-CoA carboxyltransferase;acetyl-CoA carboxylase;acetyl-CoA carboxytransferase;acetyl/propionyl-coa carboxylase alpha chain;Biotin carboxylase;acetyl CoA carboxytransferase | acetyl-CoA + a [BCCP dimer]-N6-carboxybiotinyl-L-lysine -> malonyl-CoA + a [BCCP dimer]-N6-biotinyl-L-lysine | system | 2.1.3.15 | TD01GL000539 or TD01GL001636 | -
BIOTIN-CARBOXYL-RXN: biotin carboxylase;Biotin carboxylase | ATP + hydrogencarbonate + a [BCCP dimer]-N6-biotinyl-L-lysine -> ADP + H+ + phosphate + a [BCCP dimer]-N6-carboxybiotinyl-L-lysine | system | 6.3.4.14 | TD01GL002043 | -